# Propanoate metabolism - Chlamydia trachomatis L2b/Ams2
KEGG pathway ctla00640
Organism: Chlamydia trachomatis L2b/Ams2 (Prokaryotes > Bacteria > Chlamydiota > Chlamydia)
Genes are placed on KEGG's reference pathway by orthology. The organism may not use every step.
Class: Metabolism > Carbohydrate metabolism

## Reactions
- Thiamin diphosphate + 2-Oxobutanoate => 2-(alpha-Hydroxypropyl)thiamine diphosphate. 2-Oxobutanoate + Thiamin diphosphate <=> 2-(alpha-Hydroxypropyl)thiamine diphosphate + CO2 (R10996, EC 1.2.4.4). Catalysed by 2-oxoisovalerate dehydrogenase E1 component: L2BAMS2_00351.
- 2-(alpha-Hydroxypropyl)thiamine diphosphate + Enzyme N6-(lipoyl)lysine <=> Enzyme N6-(S-propyldihydrolipoyl)lysine + Thiamin diphosphate (R10997, EC 1.2.4.4). Catalysed by 2-oxoisovalerate dehydrogenase E1 component: L2BAMS2_00351.
- Enzyme N6-(dihydrolipoyl)lysine => Enzyme N6-(lipoyl)lysine. Enzyme N6-(dihydrolipoyl)lysine + NAD+ <=> Enzyme N6-(lipoyl)lysine + NADH + H+ (R07618, EC 1.8.1.4). Catalysed by dihydrolipoyl dehydrogenase: L2BAMS2_00584.
- Acetyl-CoA => Malonyl-CoA. ATP + Acetyl-CoA + HCO3- <=> ADP + Orthophosphate + Malonyl-CoA (R00742, EC 6.4.1.2). Catalysed by acetyl-CoA carboxylase, biotin carboxylase subunit: L2BAMS2_00126; acetyl-CoA carboxylase carboxyl transferase subunit alpha: L2BAMS2_00270; acetyl-CoA carboxylase carboxyl transferase subunit beta: L2BAMS2_00298; acetyl-CoA carboxylase biotin carboxyl carrier protein: L2BAMS2_00125.
- Succinate <=> Succinyl-CoA. ATP + Succinate + CoA <=> ADP + Orthophosphate + Succinyl-CoA (R00405, EC 6.2.1.5). Catalysed by succinyl-CoA synthetase alpha subunit: L2BAMS2_00875; succinyl-CoA synthetase beta subunit: L2BAMS2_00874.
